Glycine Biosynthesis (PW408840)

Organism: Escherichia coli ED1a
Category: Metabolic
Propagated by homology from PW000808

Summary:
Glycine biosynthesis is dependent on L-serine. L-serine is enters the cell through transporters (serine / threonine:H+ symporter TdcC, serine/threonine: Na symporter , serine:H+ symporter SdaC) and then proceeds through reversible reaction with a tetrahydrofolic acid through a serine hydroxymethyltransferase enzyme in order to produce glycine, 5,10-methylene tetrahydrofolate and water. 5,10-methylene tetrahydrofolate is a major source of one-carbon units used in other metabolic pathways.